One subsystem of Path2Models BMID000000142285, a genome-scale metabolic model of Sinorhizobium fredii USDA 257: 11 reactions and 18 genes.
The model assigns no subsystems; reactions are grouped by the KEGG pathway of their KEGG reaction, so a group may be only a fragment of its pathway. Arrows are two-way because the pipeline did not curate directions.

1. Chloroacetic acid halidohydrolase, EC 3.8.1.10, 3.8.1.2, 3.8.1.3, 3.8.1.9
   H(+) + glycolate + Cl(-) <-> chloroacetate + H2O  (intracellular)
   Genes: USDA257_c06530 or USDA257_c06960 or USDA257_c29920

2. Chloroacetaldehyde:NAD+ oxidoreductase, EC 1.2.1.-, 1.2.1.3
   2 H(+) + NADH(2-) + chloroacetate <-> chloroacetaldehyde + H2O + NAD(+)  (intracellular)
   Genes: USDA257_c29990 or USDA257_c47700 or USDA257_c58040

3. 2-chloroethanol:cytochrome c oxidoreductase, EC 1.1.2.8
   2 H(+) + chloroacetaldehyde + 2 ferrocytochrome c <-> 2 ferricytochrome c + 2-chloroethanol  (intracellular)
   Genes: USDA257_c26010

4. 2-chloroethanol:cytochrome c oxidoreductase, EC 1.1.2.7
   2 H(+) + 2 a reduced cytochrome cL + chloroacetaldehyde <-> 2-chloroethanol + 2 Cytochrome cL  (intracellular)
   Genes: USDA257_c26010

5. trans-3-Chloro-2-propene-1-ol:NAD+ oxidoreductase, EC 1.1.1.1
   H(+) + NADH(2-) + trans-3-Chloroallyl aldehyde <-> 3-chloroprop-2-en-1-ol + NAD(+)  (intracellular)
   Genes: USDA257_c26150 or USDA257_c30920 or USDA257_c38320 or USDA257_c54280

6. cis-3-chloro-2-propene-1-ol:NAD+ oxidoreductase, EC 1.1.1.1
   H(+) + NADH(2-) + cis-3-Chloroallyl aldehyde <-> cis-3-chloroprop-2-en-1-ol + NAD(+)  (intracellular)
   Genes: USDA257_c26150 or USDA257_c30920 or USDA257_c38320 or USDA257_c54280

7. toluene dioxygenase, EC 1.14.12.11
   4 H(+) + 3 Cl(-) + glyoxylate + NAD(+) <-> H(+) + NADH(2-) + trichloroethene + H2O + dioxygen  (intracellular)
   Genes: USDA257_c12540

8. toluene dioxygenase, EC 1.14.12.11
   5 H(+) + 2 formate + 3 Cl(-) + NAD(+) <-> H(+) + NADH(2-) + trichloroethene + 2 H2O + dioxygen  (intracellular)
   Genes: USDA257_c12540

9. reduced ferredoxin:acetylene oxidoreductase (ATP-hydrolysing), EC 1.18.6.1
   2 H(+) + reduced ferredoxin + H2O + ATP + acetylene <-> oxidized ferredoxin + ADP + phosphate + ethene  (intracellular)
   Genes: USDA257_p02460 or USDA257_p02470 or USDA257_p02480 or USDA257_p03670 or USDA257_p03690 or USDA257_p04030

10. R05237, EC 1.2.1.3
   H2O + trans-3-Chloroallyl aldehyde <-> 2 H(+) + 3-chloroacrylate  (intracellular)
   Genes: USDA257_c29990 or USDA257_c47700 or USDA257_c58040

11. R05238, EC 1.2.1.3
   H2O + cis-3-Chloroallyl aldehyde <-> 2 H(+) + cis-3-Chloroacrylic acid  (intracellular)
   Genes: USDA257_c29990 or USDA257_c47700 or USDA257_c58040

Subsystem: Chloroalkane and chloroalkene degradation